One subsystem of AGORA 1.03 Cloacibacillus evryensis DSM 19522, a genome-scale metabolic model of Cloacibacillus evryensis DSM 19522: 18 reactions and 7 genes.

- L-alanyl-L-aspartate + H2O <-> L-alanine + L-aspartate(1-) in the cytosol. Hydrolysis of L-alanyl-L-aspartate, encoded by g.216301.CDS.1138 or g.216301.CDS.173 or (g.216301.CDS.598 or g.216301.CDS.2053 or g.216301.CDS.1700) or g.216301.CDS.121 or g.216301.CDS.151.
- L-alanyl-L-glutamine + H2O <-> L-alanine + L-glutamine in the cytosol. Hydrolysis of L-alanyl-L-glutamine, encoded by g.216301.CDS.1138 or g.216301.CDS.173 or (g.216301.CDS.2053 or g.216301.CDS.598 or g.216301.CDS.1700) or g.216301.CDS.121 or g.216301.CDS.151.
- L-alanyl-L-glutamate + H2O <-> L-alanine + L-glutamate(1-) in the cytosol. Hydrolysis of L-alanyl-L-glutamate, encoded by g.216301.CDS.1138 or g.216301.CDS.173 or (g.216301.CDS.1700 or g.216301.CDS.598 or g.216301.CDS.2053) or g.216301.CDS.121 or g.216301.CDS.151.
- L-alanylglycine + H2O <-> L-alanine + Glycine in the cytosol. Hydrolysis of L-alanylglycine, encoded by g.216301.CDS.1138 or g.216301.CDS.173 or (g.216301.CDS.598 or g.216301.CDS.2053 or g.216301.CDS.1700) or g.216301.CDS.121 or g.216301.CDS.151.
- L-alanyl-L-histidine + H2O <-> L-alanine + L-histidine in the cytosol. Hydrolysis of L-alanyl-L-histidine, encoded by g.216301.CDS.1138 or g.216301.CDS.173 or (g.216301.CDS.598 or g.216301.CDS.2053 or g.216301.CDS.1700) or g.216301.CDS.121 or g.216301.CDS.151.
- L-alanyl-L-leucine + H2O <-> L-alanine + L-leucine in the cytosol. Hydrolysis of L-alanyl-L-leucine, encoded by g.216301.CDS.1138 or g.216301.CDS.173 or (g.216301.CDS.1700 or g.216301.CDS.598 or g.216301.CDS.2053) or g.216301.CDS.121 or g.216301.CDS.151.
- L-alanyl-L-threonine + H2O <-> L-alanine + L-threonine in the cytosol. Hydrolysis of L-alanyl-L-threonine, encoded by g.216301.CDS.1138 or g.216301.CDS.173 or (g.216301.CDS.1700 or g.216301.CDS.598 or g.216301.CDS.2053) or g.216301.CDS.121 or g.216301.CDS.151.
- H2O + L-methionyl-L-alanine <-> L-alanine + L-methionine in the cytosol. Hydrolysis of L-methionyl-L-alanine, encoded by g.216301.CDS.1138 or g.216301.CDS.173 or (g.216301.CDS.2053 or g.216301.CDS.598 or g.216301.CDS.1700) or g.216301.CDS.121 or g.216301.CDS.151.
- Glycyl-L-methionine + H2O <-> Glycine + L-methionine in the cytosol. Hydrolysis of Glycyl-L-methionine, encoded by g.216301.CDS.1138 or g.216301.CDS.173 or (g.216301.CDS.1700 or g.216301.CDS.2053 or g.216301.CDS.598) or g.216301.CDS.121 or g.216301.CDS.151.
- Glycyl-L-asparagine + H2O <-> L-asparagine + Glycine in the cytosol. Hydrolysis of Glycyl-L-asparagine, encoded by g.216301.CDS.1138 or g.216301.CDS.173 or (g.216301.CDS.2053 or g.216301.CDS.598 or g.216301.CDS.1700) or g.216301.CDS.121 or g.216301.CDS.151.
- Glycyl-L-aspartate + H2O <-> L-aspartate(1-) + Glycine in the cytosol. Hydrolysis of Glycyl-L-aspartate, encoded by g.216301.CDS.1138 or g.216301.CDS.173 or (g.216301.CDS.598 or g.216301.CDS.2053 or g.216301.CDS.1700) or g.216301.CDS.121 or g.216301.CDS.151.
- Glycyl-L-glutamine + H2O <-> L-glutamine + Glycine in the cytosol. Hydrolysis of Glycyl-L-glutamine, encoded by g.216301.CDS.1138 or g.216301.CDS.173 or (g.216301.CDS.1700 or g.216301.CDS.598 or g.216301.CDS.2053) or g.216301.CDS.121 or g.216301.CDS.151.
- Glycyl-L-glutamate + H2O <-> L-glutamate(1-) + Glycine in the cytosol. Hydrolysis of Glycyl-L-glutamate, encoded by g.216301.CDS.1138 or g.216301.CDS.173 or (g.216301.CDS.1700 or g.216301.CDS.598 or g.216301.CDS.2053) or g.216301.CDS.121 or g.216301.CDS.151.
- Glycylleucine + H2O <-> Glycine + L-leucine in the cytosol. Hydrolysis of Glycylleucine (EC 3.4.11.2), encoded by g.216301.CDS.1138 or g.216301.CDS.173 or (g.216301.CDS.2053 or g.216301.CDS.598 or g.216301.CDS.1700) or g.216301.CDS.121 or g.216301.CDS.151.
- Glycylphenylalanine + H2O <-> Glycine + L-phenylalanine in the cytosol. Hydrolysis of Glycylphenylalanine (EC 3.4.11.2, 3.4.13), encoded by g.216301.CDS.1138 or g.216301.CDS.173 or (g.216301.CDS.598 or g.216301.CDS.2053 or g.216301.CDS.1700) or g.216301.CDS.121 or g.216301.CDS.151.
- Glycylproline + H2O <-> Glycine + L-proline in the cytosol. Hydrolysis of Prolylglycine (EC 3.4.13.18), encoded by g.216301.CDS.1138 or g.216301.CDS.173 or (g.216301.CDS.1700 or g.216301.CDS.2053 or g.216301.CDS.598) or g.216301.CDS.121 or g.216301.CDS.151.
- Glycyl-L-tyrosine + H2O <-> Glycine + L-tyrosine in the cytosol. Hydrolysis of Glycyl-L-tyrosine, encoded by g.216301.CDS.1138 or g.216301.CDS.173 or (g.216301.CDS.1700 or g.216301.CDS.598 or g.216301.CDS.2053) or g.216301.CDS.121 or g.216301.CDS.151.
- Gly-Cys + H2O -> L-cysteine + Glycine in the cytosol. Gly-Cys aminopeptidase, encoded by g.216301.CDS.1138 or g.216301.CDS.173 or (g.216301.CDS.1700 or g.216301.CDS.2053 or g.216301.CDS.598) or g.216301.CDS.121 or g.216301.CDS.151.

Genes: g.216301.CDS.1138, g.216301.CDS.173, g.216301.CDS.598, g.216301.CDS.2053, g.216301.CDS.1700, g.216301.CDS.121, g.216301.CDS.151

Subsystem: Peptide metabolism